Lactobacillus reuteri strain KLR2008 (Tjmoutinho/Lactobacillus): Primary bile acid biosynthesis
Organism: Limosilactobacillus reuteri
6 reactions and 3 genes.
The model file names no subsystems; reactions are grouped by the subsystem or pathway that their identifiers have in BiGG, VMH, KEGG or MetaCyc, so a group may be only a fragment of its pathway.

1. chenodeoxycholoyltaurine amidohydrolase (rxn02796_c), EC 3.5.1.24, 3.5.1.74
   H2O + Taurochenodeoxycholate <=> Taurine + Chenodiol  (cytosol)
   Genes: 1598_._305_._peg_._1002 or 1598_._305_._peg_._513

2. Taurocholate amidohydrolase (rxn02015_c), EC 3.5.1.24
   H2O + Taurocholate <=> Taurine + Cholate  (cytosol)
   Genes: 1598_._305_._peg_._1002 or 1598_._305_._peg_._513

3. Glycocholate amidohydrolase (rxn04068_c), EC 3.5.1.24
   H2O + Glycocholate <=> Glycine + Cholate  (cytosol)
   Genes: 1598_._305_._peg_._1002 or 1598_._305_._peg_._513

4. Glycochenodeoxycholate amidohydrolase (rxn02795_c), EC 3.5.1.24
   H2O + Glycochenodeoxycholate <=> Glycine + Chenodiol  (cytosol)
   Genes: 1598_._305_._peg_._1002 or 1598_._305_._peg_._513

5. 3alpha,7alpha,12alpha,24-tetrahydroxy-5beta-cholestanoyl-CoA:NAD+ oxidoreductase (rxn03289_c), EC 1.1.1.35
   NAD + 3alpha,7alpha,12alpha,24-Tetrahydroxy-5beta-cholestanoyl-CoA <=> NADH + H+ + 3alpha,7alpha,12alpha-Trihydroxy-5beta-24-oxocholestanoyl-CoA  (cytosol)
   Genes: 1598_._305_._peg_._1284

6. 3alpha,7alpha,24-trihydroxy-5beta-cholestanoyl-CoA:NAD+ oxidoreductase (rxn03287_c), EC 1.1.1.35
   NAD + 3alpha,7alpha,24-Trihydroxy-5beta-cholestanoyl-CoA <=> NADH + H+ + 3alpha,7alpha-Dihydroxy-5beta-24-oxocholestanoyl-CoA  (cytosol)
   Genes: 1598_._305_._peg_._1284